One subsystem of AGORA2 Staphylococcus aureus M1277, a genome-scale metabolic model of Staphylococcus aureus M1277, version 2.01: 24 reactions and 12 genes.

1. Hydroxybenzoate octaprenyltransferase, EC 2.5.1.39
   4-hydroxybenzoate + all-trans-Octaprenyl diphosphate → 3-Octaprenyl-4-hydroxybenzoate + Diphosphate  (cytosol)
   MetaNetX MNXR55621

2. Octaprenyl-hydroxybenzoate decarboxylase, EC 4.1.1.-
   3-Octaprenyl-4-hydroxybenzoate + H+ → 2-Octaprenylphenol + CO2  (cytosol)
   MetaNetX MNXR3978

3. 2-Octaprenylphenol hydroxylase (anaerobic)
   2-Octaprenylphenol + 2 ATP + 3 H2O + NAD+ → 2-Octaprenyl-6-hydroxyphenol + 2 ADP + 3 H+ + NADH + 2 phosphate  (cytosol)
   MetaNetX MNXR3981

4. 2-octaprenyl-6-hydroxyphenol methylase, EC 2.1.1.222, 2.1.1.64
   2-Octaprenyl-6-hydroxyphenol + S-Adenosyl-L-methionine → 2-Octaprenyl-6-methoxyphenol + S-Adenosyl-L-homocysteine + H+  (cytosol)
   MetaNetX MNXR3953

5. 2-octaprenyl-6-methoxyphenol hydroxylase (anaerobic), EC 1.14.13.-
   2-Octaprenyl-6-methoxyphenol + 2 ATP + 3 H2O + NAD+ → 2-Octaprenyl-6-methoxy-1,4-benzoquinol + 2 ADP + 3 H+ + NADH + 2 phosphate  (cytosol)

6. 2-Octaprenyl-6-methoxy-benzoquinol methylase, EC 2.1.1.201
   2-Octaprenyl-6-methoxy-1,4-benzoquinol + S-Adenosyl-L-methionine → 2-Octaprenyl-3-methyl-6-methoxy- 1,4-benzoquinol + S-Adenosyl-L-homocysteine + H+  (cytosol)
   MetaNetX MNXR69584

7. 2-Octaprenyl-3-methyl-6-methoxy-1,4-benzoquinol hydroxylase (anaerobic), EC 1.14.13.-
   2-Octaprenyl-3-methyl-6-methoxy- 1,4-benzoquinol + 2 ATP + 3 H2O + NAD+ → 2-Octaprenyl-3-methyl-5-hydroxy-6-methoxy-1,4-benzoquinol + 2 ADP + 3 H+ + NADH + 2 phosphate  (cytosol)
   MetaNetX MNXR69587

8. 3-Dimethylubiquinonol 3-methyltransferase, EC 2.1.1.64
   2-Octaprenyl-3-methyl-5-hydroxy-6-methoxy-1,4-benzoquinol + S-Adenosyl-L-methionine → S-Adenosyl-L-homocysteine + H+ + Ubiquinol-8  (cytosol)
   MetaNetX MNXR1632

9. S-adenosylmethione,2-demthylmenaquinone methyltransferase (menaquinone 7)
   S-Adenosyl-L-homocysteine + Menaquinol 7 + NADP+ → 2-Demethylmenaquinone 7 + S-Adenosyl-L-methionine + NADPH  (cytosol)
   MetaNetX MNXR93929

10. 1,4-dihydroxy-2-naphthoate polyprenyltransferase, EC 2.5.1.74
   2-Demethylmenaquinone 7 + CO2 + NADH + Diphosphate → 1,4-Dihydroxy-2-naphthoate + all-trans-Heptaprenyl diphosphate + NAD+  (cytosol)
   MetaNetX MNXR79883

11. 1,4-dihydroxy-2-naphthoate octaprenyltransferase
   1,4-Dihydroxy-2-naphthoate + all-trans-Octaprenyl diphosphate → 2-Demethylmenaquinone 8 + CO2 + H+ + Diphosphate  (cytosol)
   Genes: 1158483.3.492.peg

12. S-adenosylmethione:2-demthylmenaquinone methyltransferase (menaquinone 8)
   2-Demethylmenaquinone 8 + S-Adenosyl-L-methionine ⇌ S-Adenosyl-L-homocysteine + H+ + Menaquinone 8  (cytosol)
   Genes: 1158483.3.924.peg or 1158483.3.2430.peg
   MetaNetX MNXR68360

13. 1,4-dihydroxy-2-naphthoate octaprenyltransferase, EC 2.5.1.74
   1,4-Dihydroxy-2-naphthoate + H+ + all-trans-Octaprenyl diphosphate → 2-Demethylmenaquinol 8 + CO2 + Diphosphate  (cytosol)
   MetaNetX MNXR55224

14. S-adenosylmethione:2-demthylmenaquinole methyltransferase (menaquinone 8), EC 2.1.1.163
   2-Demethylmenaquinol 8 + S-Adenosyl-L-methionine → S-Adenosyl-L-homocysteine + H+ + Menaquinol 8  (cytosol)
   MetaNetX MNXR710

15. 2 succinyl 6 hydroxy 2 4 cyclohexadiene 1 carboxylate synthase, EC 4.2.99.20, 2.2.1.9
   2-Oxoglutarate + H+ + Isochorismate ⇌ 2-Succinyl-6-hydroxy-2,4-cyclohexadiene-1-carboxylate + CO2 + Pyruvate  (cytosol)
   MetaNetX MNXR27537

16. O-succinylbenzoate-CoA synthase, EC 4.2.1.-
   2-Succinyl-6-hydroxy-2,4-cyclohexadiene-1-carboxylate → H2O + o-Succinylbenzoate  (cytosol)
   Genes: 1158483.3.1243.peg
   MetaNetX MNXR4945

17. o-succinylbenzoate-CoA ligase, EC 6.2.1.26
   ATP + CoA + o-Succinylbenzoate → AMP + Diphosphate + O-Succinylbenzoyl-CoA  (cytosol)
   Genes: 1158483.3.1244.peg
   MetaNetX MNXR4944

18. 1,4-dihydroxy-2-naphthoyl-CoA synthase
   H+ + O-Succinylbenzoyl-CoA → 1,4-Dihydroxy-2-naphthoyl-CoA + H2O  (cytosol)
   Genes: U7K_RS06560

19. 1,4-dihydroxy-2-naphthoyl-CoA hydrolase
   1,4-Dihydroxy-2-naphthoyl-CoA + H2O → CoA + 1,4-Dihydroxy-2-naphthoate + H+  (cytosol)
   Genes: 1158483.3.396.peg

20. naphthoate synthase, EC 4.1.3.36
   O-Succinylbenzoyl-CoA → CoA + 1,4-Dihydroxy-2-naphthoate  (cytosol)
   Genes: 1158483.3.496.peg
   MetaNetX MNXR3857

21. 4-hydroxybenzoate:pyruvate ligase, reversible
   4-hydroxybenzoate + Pyruvate ⇌ chorismate  (cytosol)

22. isochorismate synthase, EC 5.4.99.6
   chorismate ⇌ Isochorismate  (cytosol)
   Genes: 1158483.3.493.peg
   MetaNetX MNXR3070

23. 2-succinyl-5-enolpyruvyl-6-hydroxy-3-cyclohexene-1-carboxylic-acid synthase, EC 2.2.1.9
   2-Oxoglutarate + H+ + Isochorismate → 2-Succinyl-5-enolpyruvyl-6-hydroxy-3-cyclohexene-1-carboxylate + CO2  (cytosol)
   Genes: 1158483.3.494.peg
   MetaNetX MNXR57284

24. 2-succinyl-6-hydroxy-2,4-cyclohexadiene-1-carboxylate synthase, EC 4.2.99.20
   2-Succinyl-5-enolpyruvyl-6-hydroxy-3-cyclohexene-1-carboxylate → 2-Succinyl-6-hydroxy-2,4-cyclohexadiene-1-carboxylate + Pyruvate  (cytosol)
   Genes: 1158483.3.495.peg or 1158483.3.788.peg
   MetaNetX MNXR57288

Genes: 1158483.3.924.peg, 1158483.3.2430.peg, 1158483.3.492.peg, U7K_RS06560, 1158483.3.493.peg, 1158483.3.396.peg, 1158483.3.496.peg, 1158483.3.494.peg, 1158483.3.495.peg, 1158483.3.788.peg, 1158483.3.1244.peg, 1158483.3.1243.peg

Subsystem: Ubiquinone and other terpenoid-quinone biosynthesis